One subsystem of AGORA2 Salmonella enterica subsp enterica serovar Heidelberg str 41565, a genome-scale metabolic model of Salmonella enterica subsp enterica serovar Heidelberg str 41565, version 2.01: 4 reactions and 4 genes.

- H2O + NAD+ + Ammonium <-> 2 H+ + Hydroxylamine + NADH in the cytosol. NADH:hydroxylamine oxidoreductase, encoded by SEEH1565_RS42730 or WP_000458785.1.
- NADH + 2 Nitric oxide + 2 O2 -> H+ + NAD+ + 2 Nitrate in the cytosol. nitric oxide dioxygenase (EC 1.14.12.17), encoded by 1128963.3.4934_88.peg.
- NADPH + 2 Nitric oxide + 2 O2 -> H+ + NADP+ + 2 Nitrate in the cytosol. nitric oxide dioxygenase (EC 1.14.12.17), encoded by 1128963.3.4934_88.peg.
- H2O + 2 H+ + (-)-Ureidoglycolate -> CO2 + glyoxylate + 2 Ammonium in the cytosol. Ureidoglycolate hydrolase (EC 3.5.3.19), encoded by SEEH1565_RS41530.

Subsystem: Nitrogen metabolism